One subsystem of SRR9205813.asm1 (Gibbons-Lab/2021_microbiome_course_data), a genome-scale metabolic model of an organism or community that the file does not name: 3 reactions.
The model file names no subsystems; reactions are grouped by the subsystem or pathway that their identifiers have in BiGG, VMH, KEGG or MetaCyc, so a group may be only a fragment of its pathway.

reaction | equation | compartment | EC | gene rule | PMID
Release of biotin across the basolatral membrane | Biotin [cytosol] <-> Biotin [extracellular space] | several | - | - | -
HAMt | Hydroxylamine [extracellular space] -> Hydroxylamine [cytosol] | several | - | - | -
IBTOLt | Isobutanol [cytosol] -> Isobutanol [extracellular space] | several | - | - | -

Subsystem: Transport of unknown mechanism